# Biosynthesis of cofactors - Pseudomonas soli
KEGG pathway pmos01240
Organism: Pseudomonas soli (Prokaryotes > Bacteria > other Gammaproteobacteria > Pseudomonas)
Genes are placed on KEGG's reference pathway by orthology. The organism may not use every step.
Only part of this genome's gene assignments is listed here.
Class: Pathway map

[Ubiquinone biosynthesis, prokaryotes, chorismate (+ polyprenyl-PP) => ubiquinol (module M00117, complete in this genome)]
Step 1: Chorismate <=> 4-Hydroxybenzoate. 4-Hydroxybenzoate + Pyruvate <=> Chorismate (R01302, EC 4.1.3.40). Catalysed by chorismate lyase: O165_022740.
Step 2: 4-Hydroxybenzoate + all-trans-Polyprenyl diphosphate => 4-Hydroxy-3-polyprenylbenzoate. all-trans-Polyprenyl diphosphate + 4-Hydroxybenzoate <=> 4-Hydroxy-3-polyprenylbenzoate + Diphosphate (R05000, EC 2.5.1.39). Catalysed by 4-hydroxybenzoate polyprenyltransferase: ubiA (O165_022745).
Step 3: 4-Hydroxy-3-polyprenylbenzoate => 2-Polyprenylphenol. 2-Polyprenylphenol + CO2 <=> 4-Hydroxy-3-polyprenylbenzoate (R04985, EC 4.1.1.98). Catalysed by 4-hydroxy-3-polyprenylbenzoate decarboxylase: O165_025005; flavin prenyltransferase: O165_026765.
Step 4: 2-Polyprenylphenol => 2-Polyprenyl-6-hydroxyphenol. 2-Polyprenylphenol + NADPH + H+ + Oxygen <=> 2-Polyprenyl-6-hydroxyphenol + NADP+ + H2O (R08768, EC 1.14.13.240). Catalysed by 2-polyprenylphenol 6-hydroxylase: O165_022065.
Step 5: 2-Polyprenyl-6-hydroxyphenol => 2-Polyprenyl-6-methoxyphenol. 2-Polyprenyl-6-hydroxyphenol + S-Adenosyl-L-methionine <=> 2-Polyprenyl-6-methoxyphenol + S-Adenosyl-L-homocysteine (R08769, EC 2.1.1.222). Catalysed by 2-polyprenyl-6-hydroxyphenyl methylase / 3-demethylubiquinone-9 3-methyltransferase: O165_002555.
Step 6: 2-Polyprenyl-6-methoxyphenol => 2-Methoxy-6-all-trans-polyprenyl-1,4-benzoquinol. 2-Polyprenyl-6-methoxyphenol + Oxygen <=> 2-Methoxy-6-all-trans-polyprenyl-1,4-benzoquinol + H2O (R12658, EC 1.14.13.-). Catalysed by 2-octaprenyl-6-methoxyphenol hydroxylase: O165_022075.
Step 7: 2-Methoxy-6-all-trans-polyprenyl-1,4-benzoquinol => 5-Methoxy-2-methyl-3-(all-trans-polyprenyl)benzene-1,4-diol. S-Adenosyl-L-methionine + 2-Methoxy-6-all-trans-polyprenyl-1,4-benzoquinol <=> S-Adenosyl-L-homocysteine + 5-Methoxy-2-methyl-3-(all-trans-polyprenyl)benzene-1,4-diol (R09737, EC 2.1.1.201). Catalysed by demethylmenaquinone methyltransferase / 2-methoxy-6-polyprenyl-1,4-benzoquinol methylase: ubiE (O165_020795).
Step 8: 5-Methoxy-2-methyl-3-(all-trans-polyprenyl)benzene-1,4-diol => 3-Demethylubiquinol. 5-Methoxy-2-methyl-3-(all-trans-polyprenyl)benzene-1,4-diol + Reduced acceptor + Oxygen <=> 3-Demethylubiquinol + Acceptor + H2O (R12067, EC 1.14.99.60). Catalysed by 3-demethoxyubiquinol 3-hydroxylase: O165_026100.
Step 9: 3-Demethylubiquinol => Ubiquinol. S-Adenosyl-L-methionine + 3-Demethylubiquinol <=> S-Adenosyl-L-homocysteine + Ubiquinol (R12657, EC 2.1.1.64). Catalysed by 2-polyprenyl-6-hydroxyphenyl methylase / 3-demethylubiquinone-9 3-methyltransferase: O165_002555.

[Riboflavin biosynthesis, plants and bacteria, GTP => riboflavin/FMN/FAD (module M00125, complete in this genome)]
Step 1: GTP => 2,5-Diamino-6-(5-phospho-D-ribosylamino)pyrimidin-4(3H)-one. GTP + 4 H2O <=> Formate + 2,5-Diamino-6-(5-phospho-D-ribosylamino)pyrimidin-4(3H)-one + 2 Orthophosphate (R00425, EC 3.5.4.25). Catalysed by GTP cyclohydrolase II: O165_012505.
Step 2: 2,5-Diamino-6-(5-phospho-D-ribosylamino)pyrimidin-4(3H)-one => 5-Amino-6-(5'-phosphoribosylamino)uracil. Reaction R03459.
Step 3: 5-Amino-6-(5'-phosphoribosylamino)uracil => 5-Amino-6-(5'-phospho-D-ribitylamino)uracil. Reaction R03458.
Step 4: 5-Amino-6-(5'-phospho-D-ribitylamino)uracil => 5-Amino-6-(1-D-ribitylamino)uracil. 5-Amino-6-(5'-phospho-D-ribitylamino)uracil + H2O <=> 5-Amino-6-(1-D-ribitylamino)uracil + Orthophosphate (R07280, EC 3.1.3.104). Catalysed by FMN hydrolase / 5-amino-6-(5-phospho-D-ribitylamino)uracil phosphatase: O165_022490.
Step 5: New starting compound: D-Ribulose 5-phosphate => L-3,4-Dihydroxybutan-2-one 4-phosphate. Reaction R07281.
Step 6: 5-Amino-6-(1-D-ribitylamino)uracil + L-3,4-Dihydroxybutan-2-one 4-phosphate => 6,7-Dimethyl-8-(D-ribityl)lumazine. 5-Amino-6-(1-D-ribitylamino)uracil + L-3,4-Dihydroxybutan-2-one 4-phosphate <=> 6,7-Dimethyl-8-(D-ribityl)lumazine + 2 H2O + Orthophosphate (R04457, EC 2.5.1.78). Catalysed by 6,7-dimethyl-8-ribityllumazine synthase: ribH (O165_026595).
Step 7: 6,7-Dimethyl-8-(D-ribityl)lumazine => Riboflavin. Reaction R00066.
Step 8: Riboflavin => FMN. ATP + Riboflavin <=> ADP + FMN (R00549, EC 2.7.1.26). Catalysed by riboflavin kinase / FMN adenylyltransferase: O165_019075.
Step 9: FMN => FAD. ATP + FMN <=> Diphosphate + FAD (R00161, EC 2.7.7.2). Catalysed by riboflavin kinase / FMN adenylyltransferase: O165_019075.

[Pimeloyl-ACP biosynthesis, BioC-BioH pathway, malonyl-ACP => pimeloyl-ACP (module M00572, partly present)]
Step 1: Malonyl-[acyl-carrier protein] => Malonyl-[acp] methyl ester. S-Adenosyl-L-methionine + Malonyl-[acyl-carrier protein] <=> S-Adenosyl-L-homocysteine + Malonyl-[acp] methyl ester (R09543, EC 2.1.1.197). Catalysed by malonyl-CoA O-methyltransferase: O165_025760.
Step 2: Malonyl-[acp] methyl ester => 3-Ketoglutaryl-[acp] methyl ester. Malonyl-[acp] methyl ester + Malonyl-[acyl-carrier protein] <=> 3-Ketoglutaryl-[acp] methyl ester + CO2 + Acyl-carrier protein (R10115, EC 2.3.1.179, 2.3.1.41). Catalysed by 3-oxoacyl-[acyl-carrier-protein] synthase I: O165_014650; 3-oxoacyl-[acyl-carrier-protein] synthase II: O165_003710.
Step 3: 3-Ketoglutaryl-[acp] methyl ester => 3-Hydroxyglutaryl-[acp] methyl ester. 3-Ketoglutaryl-[acp] methyl ester + NADPH + H+ <=> 3-Hydroxyglutaryl-[acp] methyl ester + NADP+ (R10116, EC 1.1.1.100). Catalysed by 3-oxoacyl-[acyl-carrier protein] reductase: O165_008840, fabG (O165_021180).
Step 4: 3-Hydroxyglutaryl-[acp] methyl ester => Enoylglutaryl-[acp] methyl ester. Reaction R10117.
Step 5: Enoylglutaryl-[acp] methyl ester => Glutaryl-[acp] methyl ester. Reaction R10118.
Step 6: Glutaryl-[acp] methyl ester => 3-Ketopimeloyl-[acp] methyl ester. Glutaryl-[acp] methyl ester + Malonyl-[acyl-carrier protein] <=> 3-Ketopimeloyl-[acp] methyl ester + CO2 + Acyl-carrier protein (R10119, EC 2.3.1.179, 2.3.1.41). Catalysed by 3-oxoacyl-[acyl-carrier-protein] synthase I: O165_014650; 3-oxoacyl-[acyl-carrier-protein] synthase II: O165_003710.
Step 7: 3-Ketopimeloyl-[acp] methyl ester => 3-Hydroxypimeloyl-[acp] methyl ester. 3-Ketopimeloyl-[acp] methyl ester + NADPH + H+ <=> 3-Hydroxypimeloyl-[acp] methyl ester + NADP+ (R10120, EC 1.1.1.100). Catalysed by 3-oxoacyl-[acyl-carrier protein] reductase: O165_008840, fabG.
Step 8: 3-Hydroxypimeloyl-[acp] methyl ester => Enoylpimeloyl-[acp] methyl ester. Reaction R10121.
Step 9: Enoylpimeloyl-[acp] methyl ester => Pimeloyl-[acyl-carrier protein] methyl ester. Reaction R10122.
Step 10: Pimeloyl-[acyl-carrier protein] methyl ester => Pimeloyl-[acyl-carrier protein]. Reaction R09725.

[Pantothenate biosynthesis, valine/L-aspartate => pantothenate (module M00119, partly present)]
Step 1: L-Valine <=> 3-Methyl-2-oxobutanoic acid. L-Valine + 2-Oxoglutarate <=> 3-Methyl-2-oxobutanoic acid + L-Glutamate (R01214, EC 2.6.1.42). Catalysed by branched-chain amino acid aminotransferase: O165_008060.
Step 2: 3-Methyl-2-oxobutanoic acid => 2-Dehydropantoate. 5,10-Methylenetetrahydrofolate + 3-Methyl-2-oxobutanoic acid + H2O <=> Tetrahydrofolate + 2-Dehydropantoate (R01226, EC 2.1.2.11). Catalysed by 3-methyl-2-oxobutanoate hydroxymethyltransferase: panB (O165_019610).
Step 3: 2-Dehydropantoate => (R)-Pantoate. Reaction R02472.
Step 4: New starting compound: L-Aspartate => beta-Alanine. Reaction R00489.
Step 5: (R)-Pantoate + beta-Alanine => Pantothenate. ATP + (R)-Pantoate + beta-Alanine <=> AMP + Diphosphate + Pantothenate (R02473, EC 6.3.2.1). Catalysed by pantoate--beta-alanine ligase: O165_019615.

[Further reactions]
- Cobalt-sirohydrochlorin => Cobalt-factor III. Cobalt-sirohydrochlorin + S-Adenosyl-L-methionine <=> Cobalt-factor III + S-Adenosyl-L-homocysteine (R05808, EC 2.1.1.151). Catalysed by precorrin-2/cobalt-factor-2 C20-methyltransferase: O165_019880.
- Cobalt-factor III => Cobalt-precorrin 4. S-Adenosyl-L-methionine + Cobalt-factor III + Reduced acceptor <=> S-Adenosyl-L-homocysteine + Cobalt-precorrin 4 + Acceptor (R11580, EC 2.1.1.272). Catalysed by cobalt-precorrin 5A hydrolase / cobalt-factor III methyltransferase / precorrin-3B C17-methyltransferase: O165_019875.
- Cobalt-precorrin 5A => Cobalt-precorrin 5B. Cobalt-precorrin 5A + H2O <=> Cobalt-precorrin 5B + Acetaldehyde (R07772, EC 3.7.1.12). Catalysed by cobalt-precorrin 5A hydrolase / cobalt-factor III methyltransferase / precorrin-3B C17-methyltransferase: O165_019875.
- Cobyrinate => Cob(II)yrinate a,c diamide. Cobyrinate + 2 L-Glutamine + 2 ATP + 2 H2O <=> Cob(II)yrinate a,c diamide + 2 L-Glutamate + 2 ADP + 2 Orthophosphate (R05815, EC 6.3.5.11). Catalysed by cobyrinic acid a,c-diamide synthase: O165_016310.
- Precorrin 2 => Precorrin 3A. S-Adenosyl-L-methionine + Precorrin 2 <=> S-Adenosyl-L-homocysteine + Precorrin 3A + H+ (R03948, EC 2.1.1.130). Catalysed by precorrin-2/cobalt-factor-2 C20-methyltransferase: O165_019880.
- Precorrin 3B => Precorrin 4. S-Adenosyl-L-methionine + Precorrin 3B <=> S-Adenosyl-L-homocysteine + Precorrin 4 (R05180, EC 2.1.1.131). Catalysed by cobalt-precorrin 5A hydrolase / cobalt-factor III methyltransferase / precorrin-3B C17-methyltransferase: O165_019875.
- Precorrin 5 => Precorrin 6X. Precorrin 6X + Acetate + S-Adenosyl-L-homocysteine <=> Precorrin 5 + S-Adenosyl-L-methionine + H2O (R05219, EC 2.1.1.152). Catalysed by precorrin-6A synthase: O165_008570.
- Hydrogenobyrinate => Hydrogenobyrinate a,c diamide. Hydrogenobyrinate + 2 L-Glutamine + 2 ATP + 2 H2O <=> Hydrogenobyrinate a,c diamide + 2 Orthophosphate + 2 L-Glutamate + 2 ADP (R05224, EC 6.3.5.9). Catalysed by cobyrinic acid a,c-diamide synthase: O165_016310.
- Uroporphyrinogen III => Coproporphyrinogen III. Uroporphyrinogen III <=> Coproporphyrinogen III + 4 CO2 (R03197, EC 4.1.1.37). Catalysed by uroporphyrinogen decarboxylase: hemE (O165_021210).
- Coproporphyrinogen III => Protoporphyrinogen IX. Coproporphyrinogen III + 2 S-Adenosyl-L-methionine <=> Protoporphyrinogen IX + 2 CO2 + 2 L-Methionine + 2 5'-Deoxyadenosine (R06895, EC 1.3.98.3). Catalysed by oxygen-independent coproporphyrinogen III oxidase: O165_004160.
- Demethylmenaquinol => Menaquinol. Demethylmenaquinol + S-Adenosyl-L-methionine <=> Menaquinol + S-Adenosyl-L-homocysteine (R09736, EC 2.1.1.163). Catalysed by demethylmenaquinone methyltransferase / 2-methoxy-6-polyprenyl-1,4-benzoquinol methylase: ubiE.
- Adenosyl cobyrinate hexaamide => Adenosyl cobinamide. ATP + Adenosyl cobyrinate hexaamide + (R)-1-Aminopropan-2-ol <=> ADP + Orthophosphate + Adenosyl cobinamide (R07302, EC 6.3.1.10). Catalysed by cobalamin biosynthesis protein CobC: O165_016295.
- Adenosyl cobyrinate hexaamide => Adenosyl cobinamide phosphate. Adenosyl cobyrinate hexaamide + D-1-Aminopropan-2-ol O-phosphate + ATP <=> Adenosyl cobinamide phosphate + ADP + Orthophosphate (R06529, EC 6.3.1.10). Catalysed by cobalamin biosynthesis protein CobC: O165_016295.
- Deamino-NAD+ => NAD+. ATP + Deamino-NAD+ + Ammonia <=> AMP + Diphosphate + NAD+ (R00189, EC 6.3.1.5). Catalysed by NAD+ synthase: nadE (O165_020100).
- 7,8-Dihydroneopterin => 6-(Hydroxymethyl)-7,8-dihydropterin. 7,8-Dihydroneopterin <=> Glycolaldehyde + 6-(Hydroxymethyl)-7,8-dihydropterin (R03504, EC 4.1.2.25). Catalysed by 7,8-dihydroneopterin aldolase/epimerase/oxygenase: O165_025920.
- 6-(Hydroxymethyl)-7,8-dihydropterin => Dihydropteroate. 6-(Hydroxymethyl)-7,8-dihydropterin + 4-Aminobenzoate <=> Dihydropteroate + H2O (R03066, EC 2.5.1.15). Catalysed by dihydropteroate synthase: folP (O165_019730).
- 6-Hydroxymethyl-7,8-dihydropterin diphosphate => Dihydropteroate. 6-Hydroxymethyl-7,8-dihydropterin diphosphate + 4-Aminobenzoate <=> Diphosphate + Dihydropteroate (R03067, EC 2.5.1.15). Catalysed by dihydropteroate synthase: folP.
- Dihydropteroate => Dihydrofolate. ATP + Dihydropteroate + L-Glutamate <=> ADP + Orthophosphate + Dihydrofolate (R02237, EC 6.3.2.12, 6.3.2.17). Catalysed by dihydrofolate synthase / folylpolyglutamate synthase: O165_015080.
- D-Glucose 1-phosphate => UDP-glucose. UTP + D-Glucose 1-phosphate <=> Diphosphate + UDP-glucose (R00289, EC 2.7.7.9). Catalysed by UTP--glucose-1-phosphate uridylyltransferase: O165_012860.
- UDP-glucose => UDP-glucuronate. UDP-glucose + H2O + 2 NAD+ <=> UDP-glucuronate + 2 NADH + 2 H+ (R00286, EC 1.1.1.22). Catalysed by UDPglucose 6-dehydrogenase: O165_008290.
- D-Erythrose 4-phosphate <=> 4-Phospho-D-erythronate. D-Erythrose 4-phosphate + NAD+ + H2O <=> 4-Phospho-D-erythronate + NADH + H+ (R01825, EC 1.2.1.72). Catalysed by D-erythrose 4-phosphate dehydrogenase: gapA (O165_020560).
- L-Glutamine => Carbamoyl phosphate. 2 ATP + L-Glutamine + HCO3- + H2O <=> 2 ADP + Orthophosphate + L-Glutamate + Carbamoyl phosphate (R00575, EC 6.3.5.5). Catalysed by carbamoyl-phosphate synthase large subunit: carB (O165_019760).
- Carbamoyl phosphate => N-Carbamoyl-L-aspartate. Carbamoyl phosphate + L-Aspartate <=> Orthophosphate + N-Carbamoyl-L-aspartate (R01397, EC 2.1.3.2). Catalysed by aspartate carbamoyltransferase catalytic subunit: pyrB (O165_020735).
- Orotate + 5-Phospho-alpha-D-ribose 1-diphosphate => Orotidine 5'-phosphate. Orotidine 5'-phosphate + Diphosphate <=> Orotate + 5-Phospho-alpha-D-ribose 1-diphosphate (R01870, EC 2.4.2.10). Catalysed by orotate phosphoribosyltransferase: pyrE (O165_022610).
- (8S)-3',8-Cyclo-7,8-dihydroguanosine 5'-triphosphate => Precursor Z. (8S)-3',8-Cyclo-7,8-dihydroguanosine 5'-triphosphate + H2O <=> Precursor Z + Diphosphate (R11372, EC 4.6.1.17). Catalysed by cyclic pyranopterin monophosphate synthase: moaC (O165_028385).
- Molybdopterin => Adenylated molybdopterin. ATP + Molybdopterin <=> Diphosphate + Adenylated molybdopterin (R09726, EC 2.7.7.75). Catalysed by molybdopterin adenylyltransferase: O165_004485.
- IMP => N6-(1,2-Dicarboxyethyl)-AMP. GTP + IMP + L-Aspartate <=> GDP + Orthophosphate + N6-(1,2-Dicarboxyethyl)-AMP (R01135, EC 6.3.4.4). Catalysed by adenylosuccinate synthase: O165_020190.
- UTP => CTP. ATP + UTP + Ammonia <=> ADP + Orthophosphate + CTP (R00571, EC 6.3.4.2). Catalysed by CTP synthase: pyrG (O165_017275).
- UTP => CTP. ATP + UTP + L-Glutamine + H2O <=> ADP + Orthophosphate + CTP + L-Glutamate (R00573, EC 6.3.4.2). Catalysed by CTP synthase: pyrG.
- Tetrahydrofolate => 5,10-Methylenetetrahydrofolate. 5,10-Methylenetetrahydrofolate + Glycine + H2O <=> Tetrahydrofolate + L-Serine (R00945, EC 2.1.2.1). Catalysed by glycine hydroxymethyltransferase: glyA (O165_024160), glyA (O165_025525), glyA (O165_027425).
- Chorismate => 4-Amino-4-deoxychorismate. Chorismate + L-Glutamine <=> 4-Amino-4-deoxychorismate + L-Glutamate (R01716, EC 2.6.1.85). Catalysed by para-aminobenzoate synthetase component I: pabB (O165_013810).
- Phylloquinone => Phylloquinol. Phylloquinone + NADH + H+ <=> Phylloquinol + NAD+ (R03816, EC 1.6.5.2). Catalysed by NAD(P)H dehydrogenase (quinone): O165_012720; NAD(P)H dehydrogenase (quinone): O165_016435.
- Heme => Heme O. Heme + H2O + trans,trans-Farnesyl diphosphate <=> Heme O + Diphosphate (R07411, EC 2.5.1.141). Catalysed by heme o synthase: O165_024395, O165_028270.
- Heme O => Heme A. Heme O + H2O + 2 Acceptor <=> Heme A + 2 Reduced acceptor (R07412, EC 1.17.99.9). Catalysed by heme a synthase: O165_024390.
- GTP => 7,8-Dihydroneopterin 3'-triphosphate. GTP + H2O <=> 7,8-Dihydroneopterin 3'-triphosphate + Formate (R00424, EC 3.5.4.16). Catalysed by GTP cyclohydrolase IA: O165_002820; GTP cyclohydrolase IB: O165_022975.
- 7,8-Dihydroneopterin 3'-triphosphate => 6-Pyruvoyltetrahydropterin. 7,8-Dihydroneopterin 3'-triphosphate <=> 6-Pyruvoyltetrahydropterin + Triphosphate (R04286, EC 4.2.3.12). Catalysed by 6-pyruvoyltetrahydropterin/6-carboxytetrahydropterin synthase: O165_013745.
- Menaquinone => Menaquinol. Menaquinone + H+ + NADH <=> Menaquinol + NAD+ (R02964, EC 1.6.5.2). Catalysed by NAD(P)H dehydrogenase (quinone): O165_012720; NAD(P)H dehydrogenase (quinone): O165_016435.
- NAD+ => NADP+. ATP + NAD+ <=> ADP + NADP+ (R00104, EC 2.7.1.23). Catalysed by NAD+ kinase: ppnK (O165_014985).
- Tetrahydrofolate <=> THF-L-glutamate. ATP + Tetrahydrofolate + L-Glutamate <=> ADP + Orthophosphate + THF-L-glutamate (R00942, EC 6.3.2.17). Catalysed by dihydrofolate synthase / folylpolyglutamate synthase: O165_015080.
- UDP-glucuronate <=> UDP-D-galacturonate (R01385, EC 5.1.3.6). Catalysed by UDP-glucuronate 4-epimerase: O165_002765, O165_008285.
- Enzyme N6-(dihydrolipoyl)lysine <=> Enzyme N6-(lipoyl)lysine. Enzyme N6-(dihydrolipoyl)lysine + NAD+ <=> Enzyme N6-(lipoyl)lysine + NADH + H+ (R07618, EC 1.8.1.4). Catalysed by dihydrolipoyl dehydrogenase: O165_014715, O165_015640, O165_022995.
- Nicotinate => Nicotinate D-ribonucleotide. Nicotinate D-ribonucleotide + Diphosphate + ADP + Orthophosphate <=> Nicotinate + 5-Phospho-alpha-D-ribose 1-diphosphate + ATP + H2O + H+ (R01724, EC 6.3.4.21). Catalysed by nicotinate phosphoribosyltransferase: O165_007550, O165_020095.
- 3-(4-Hydroxyphenyl)pyruvate => Homogentisate. 3-(4-Hydroxyphenyl)pyruvate + Oxygen <=> Homogentisate + CO2 (R02521, EC 1.13.11.27). Catalysed by 4-hydroxyphenylpyruvate dioxygenase: O165_008670.
- THF-polyglutamate <=> THF-polyglutamate. ATP + THF-polyglutamate(n) + L-Glutamate <=> ADP + Orthophosphate + THF-polyglutamate(n+1) (R04241, EC 6.3.2.17). Catalysed by dihydrofolate synthase / folylpolyglutamate synthase: O165_015080.

[Other genes on the map]
- O165_019605: 2-amino-4-hydroxy-6-hydroxymethyldihydropteridine pyrophosphokinase [K00950; EC 2.7.6.3]

[Modules complete in this genome]
- Riboflavin biosynthesis, plants and bacteria, GTP => riboflavin/FMN/FAD (M00125)
- Adenine ribonucleotide biosynthesis, IMP => ADP,ATP (M00049)
- Ubiquinone biosynthesis, prokaryotes, chorismate (+ polyprenyl-PP) => ubiquinol (M00117)
- Heme biosynthesis, plants and bacteria, glutamate => heme (M00121)
- Cobalamin biosynthesis, cobyrinate a,c-diamide => cobalamin (M00122)
- Pyridoxal phosphate biosynthesis, erythrose-4P => pyridoxal-P (M00124)
